One subsystem of AGORA2 Bacillus mycoides BHP, a genome-scale metabolic model of Bacillus mycoides BHP, version 2.01: 18 reactions and 26 genes.

- Aminoacetaldehyde + H2O + NAD+ ⇌ Glycine + 2 H+ + NADH in the cytosol. aldehyde dehydrogenase (aminoacetaldehyde, nad[c]) (EC 1.2.1.3), encoded by Bacillus_mycoides_BHP__.RAST.CDS.629 or Bacillus_mycoides_BHP__.RAST.CDS.3615 or Bacillus_mycoides_BHP__.RAST.CDS.3928.
- Acetaldehyde + CoA + NAD+ ⇌ Acetyl-CoA + H+ + NADH in the cytosol. acetaldehyde dehydrogenase (acetylating) (EC 1.2.1.10), encoded by Bacillus_mycoides_BHP__.RAST.CDS.1624.
- Acetyl-CoA + Carboxybiotin-carboxyl-carrier protein → Holocarboxylase (biotin covalent bound to Lys residue of apoC) + Malonyl-CoA in the cytosol. Acetyl-CoA:carbon-dioxide ligase (ADP-forming) (EC 6.4.1.2), encoded by Bacillus_mycoides_BHP__.RAST.CDS.1850 and Bacillus_mycoides_BHP__.RAST.CDS.1851.
- Acetyl-CoA + phosphate ⇌ Acetyl phosphate + CoA in the cytosol. phosphotransacetylase (EC 2.3.1.8), encoded by Bacillus_mycoides_BHP__.RAST.CDS.2606.
- Acetate + ATP ⇌ Acetyl phosphate + ADP in the cytosol. acetate kinase (EC 2.7.2.1), encoded by Bacillus_mycoides_BHP__.RAST.CDS.1887.
- CO2 + NADH + Succinyl-CoA → 2-Oxoglutarate + CoA + NAD+ in the cytosol. 2-Oxogluterate synthase (EC 1.2.4.2, 1.8.1.4, 2.3.1.61), encoded by Bacillus_mycoides_BHP__.RAST.CDS.3909 or Bacillus_mycoides_BHP__.RAST.CDS.3908.
- D-Glyceraldehyde + H+ + NADH ⇌ Glycerol + NAD+ in the cytosol. alcohol dehydrogenase (glycerol) (EC 1.1.1.1), encoded by Bacillus_mycoides_BHP__.RAST.CDS.1822 or Bacillus_mycoides_BHP__.RAST.CDS.1624 or Bacillus_mycoides_BHP__.RAST.CDS.5338.
- butanol + NAD+ ⇌ Butanal + H+ + NADH in the cytosol. alcohol dehydrogenase (butanol) (EC 1.1.1.-), encoded by Bacillus_mycoides_BHP__.RAST.CDS.841 and unknown gene.
- 2 Ferricytochrome c + L-lactate → 2 Ferrocytochrome C + 2 H+ + Pyruvate in the cytosol. L-Lactate dehydrogenase, irreversible, encoded by Bacillus_mycoides_BHP__.RAST.CDS.2232 or Bacillus_mycoides_BHP__.RAST.CDS.2122 or Bacillus_mycoides_BHP__.RAST.CDS.4548.
- D-lactate + NAD+ ⇌ H+ + NADH + Pyruvate in the cytosol. D-Lactate Dehydrogenase (EC 1.1.1.28), no gene assigned.
- CoA + Pyruvate → Acetyl-CoA + Formate in the cytosol. pyruvate formate lyase (EC 2.3.1.54), encoded by Bacillus_mycoides_BHP__.RAST.CDS.3175 or Bacillus_mycoides_BHP__.RAST.CDS.3176.
- H2O + Pyruvate + Ubiquinone-8 → Acetate + CO2 + Ubiquinol-8 in the cytosol. pyruvate oxidase (EC 1.2.2.2), encoded by Bacillus_mycoides_BHP__.RAST.CDS.5078.
- L-lactate + Ubiquinone-8 → Pyruvate + Ubiquinol-8 in the cytosol. L-Lactate dehydrogenase (ubiquinone) (EC 1.1.2.3), encoded by Bacillus_mycoides_BHP__.RAST.CDS.2232 or Bacillus_mycoides_BHP__.RAST.CDS.2122 or Bacillus_mycoides_BHP__.RAST.CDS.4548.
- L-lactate + Menaquinone 8 → Menaquinol 8 + Pyruvate in the cytosol. L-Lactate dehydrogenase (menaquinone) (EC 1.1.2.3), encoded by Bacillus_mycoides_BHP__.RAST.CDS.2122 or Bacillus_mycoides_BHP__.RAST.CDS.2232 or Bacillus_mycoides_BHP__.RAST.CDS.4548.
- L-malate + NADP+ → CO2 + NADPH + Pyruvate in the cytosol. Malic Enzyme (NADP) (EC 1.1.1.40), encoded by Bacillus_mycoides_BHP__.RAST.CDS.1853 or Bacillus_mycoides_BHP__.RAST.CDS.3250.
- Dihydroxyacetone phosphate → methylglyoxal + phosphate in the cytosol. Methylglyoxal Synthase (EC 4.2.3.3), encoded by Bacillus_mycoides_BHP__.RAST.CDS.4183.
- Reduced glutathione + methylglyoxal → (R)-S-lactoylglutathionate(1-) in the cytosol. Lactoylglutathione Lyase (EC 4.4.1.5), encoded by Bacillus_mycoides_BHP__.RAST.CDS.195 or Bacillus_mycoides_BHP__.RAST.CDS.3481 or Bacillus_mycoides_BHP__.RAST.CDS.2411.
- H2O + (R)-S-lactoylglutathionate(1-) → Reduced glutathione + H+ + D-lactate in the cytosol. Hydroxyacylglutathione Hydrolase (EC 3.1.2.6), encoded by Bacillus_mycoides_BHP__.RAST.CDS.1345.

Subsystem: Pyruvate metabolism